model_ppu4 (SystemsBioinformatics/pub-data): Synthesis and degradation of ketone bodies
Organism: Pseudomonas putida KT2440
4 reactions and 9 genes.

- (R)-3-Hydroxybutanoate + NAD+ ⇌ H+ + NADH + Acetoacetate in the C 00001. R01361 ((R)-3-Hydroxybutanoate+NAD+<=>Acetoacetate+NADH+H+), encoded by PP_3073 or PP_2784.
- (S)-3-Hydroxy-3-methylglutaryl-CoA ⇌ Acetyl-CoA + Acetoacetate in the C 00001. R01360 ((S)-3-Hydroxy-3-methylglutaryl-CoA<=>Acetyl-CoA+Acetoacetate), encoded by PP_3540 or PP_3394.
- 2 Acetyl-CoA ⇌ CoA + Acetoacetyl-CoA in the C 00001. R00238 (2Acetyl-CoA<=>CoA+Acetoacetyl-CoA), encoded by PP_2215 or PP_0582 or PP_4636.
- Succinyl-CoA + Acetoacetate ⇌ Succinate + Acetoacetyl-CoA in the C 00001. R00410 (Succinyl-CoA+Acetoacetate<=>Succinate+Acetoacetyl-CoA), encoded by PP_3123 or PP_3122.

Genes: PP_3073, PP_2784, PP_3540, PP_3394, PP_2215, PP_0582, PP_4636, PP_3123, PP_3122